Pathway: Homologous recombination - Vibrio vulnificus YJ016
KEGG pathway vvy03440
Organism: Vibrio vulnificus YJ016 (Prokaryotes > Bacteria > other Gammaproteobacteria > Vibrio)
The steps and any description are KEGG's general ones. This genome's genes are matched to them by orthology.
Class: Genetic Information Processing > Replication and repair

[Genes]
* VV0667: single-stranded DNA-specific exonuclease [K07462; EC 3.1.-.-]
* VV2953: single-stranded DNA-binding protein [K03111]
* VV0013: Recombinational DNA repair ATPase [K03629]
* VV2829: Recombinational DNA repair protein [K03584]
* VV2409: Recombinational DNA repair protein [K06187]
* VV2805: RecA recombinase [K03553]
* VV0186: DNA polymerase I [K02335; EC 2.7.7.7]
* VV2285: holliday junction resolvasome, DNA-binding subunit [K03550]
* VV2284: holliday junction resolvasome, helicase subunit [K03551; EC 5.6.2.4]
* VV2287: crossover junction endodeoxyribonuclease RuvC [K01159; EC 3.1.21.10]
* VV0239: RecG-like helicase [K03655; EC 5.6.2.4]
* VV2614: ATP-dependent exoDNAse beta subunit [K03582; EC 3.1.11.5]
* VV2615: exonuclease V gamma subunit [K03583; EC 3.1.11.5]
* VV2613: ATP-dependent exoDNAse alpha subunit [K03581; EC 3.1.11.5]
* VV2541: DNA polymerase III, alpha subunit [K02337; EC 2.7.7.7]
* VV0012: DNA polymerase III, beta chain [K02338; EC 2.7.7.7]
* VV2411: DNA polymerase III, subunits gamma and tau [K02343; EC 2.7.7.7]
* VV0909: DNA polymerase III, delta subunit [K02340; EC 2.7.7.7]
* VV1281: DNA polymerase III, delta prime subunit [K02341; EC 2.7.7.7]
* VV3132: DNA polymerase III, epsilon subunit [K02342; EC 2.7.7.7]
* VVA1495: DNA polymerase III, alpha subunit [K02342; EC 2.7.7.7]
* VV2101: DNA polymerase III, epsilon subunit [K02342; EC 2.7.7.7]
* VV2529: DNA polymerase III, epsilon subunit [K02342; EC 2.7.7.7]
* VVA1405: DNA polymerase III, epsilon subunit [K02342; EC 2.7.7.7]
* VV2908: DNA polymerase III, chi subunit [K02339; EC 2.7.7.7]
* VV2687: DNA polymerase III, psi subunit [K02344; EC 2.7.7.7]
* VV3012: primosomal protein N' [K04066; EC 5.6.2.4]
* VV2983: primosomal replication protein N [K02686]
* VV2331: primosomal replication protein N'' [K04067]
